# Biosynthesis of cofactors - Oncorhynchus keta (chum salmon)
KEGG pathway oke01240
Organism: Oncorhynchus keta (chum salmon) (Eukaryotes > Animals > Fishes > other Teleostei)
Projected from a reference pathway through KEGG orthologs, so not all of it need apply to this organism.
Class: Pathway map

## Heme biosynthesis, animals and fungi, glycine => heme (module M00868, complete in this genome)
1. Glycine => 5-Aminolevulinate. Succinyl-CoA + Glycine <=> 5-Aminolevulinate + CoA + CO2 (R00830, EC 2.3.1.37). Catalysed by 5-aminolevulinate synthase: 118359635, alas2 (118361086), 118378657, 118382318.
2. 5-Aminolevulinate => Porphobilinogen. 2 5-Aminolevulinate <=> Porphobilinogen + 2 H2O (R00036, EC 4.2.1.24). Catalysed by porphobilinogen synthase: 118385320, alad (118387516).
3. Porphobilinogen => Hydroxymethylbilane. 4 Porphobilinogen + H2O <=> Hydroxymethylbilane + 4 Ammonia (R00084, EC 2.5.1.61). Catalysed by hydroxymethylbilane synthase: 118386197, hmbsa (118390609), 118397101.
4. Hydroxymethylbilane => Uroporphyrinogen III. Hydroxymethylbilane <=> Uroporphyrinogen III + H2O (R03165, EC 4.2.1.75). Catalysed by uroporphyrinogen-III synthase: 118372629, 118382943.
5. Uroporphyrinogen III => Coproporphyrinogen III. Uroporphyrinogen III <=> Coproporphyrinogen III + 4 CO2 (R03197, EC 4.1.1.37). Catalysed by uroporphyrinogen decarboxylase: 118394667, 118402096.
6. Coproporphyrinogen III => Protoporphyrinogen IX. Coproporphyrinogen III + Oxygen <=> Protoporphyrinogen IX + 2 CO2 + 2 H2O (R03220, EC 1.3.3.3). Catalysed by coproporphyrinogen III oxidase: 118387042, 118401549.
7. Protoporphyrinogen IX => Protoporphyrin. Protoporphyrinogen IX + 3 Oxygen <=> Protoporphyrin + 3 Hydrogen peroxide (R03222, EC 1.3.3.4). Catalysed by protoporphyrinogen/coproporphyrinogen III oxidase: 118367786, 118374538.
8. Protoporphyrin => Heme. Protoporphyrin + Fe2+ <=> Heme + 2 H+ (R00310, EC 4.98.1.1). Catalysed by protoporphyrin/coproporphyrin ferrochelatase: fech (118374676).

## NAD biosynthesis, tryptophan => quinolinate => NAD (module M00912, complete in this genome)
1. L-Tryptophan => L-Formylkynurenine. L-Tryptophan + Oxygen <=> L-Formylkynurenine (R00678, EC 1.13.11.11, 1.13.11.52). Catalysed by tryptophan 2,3-dioxygenase: 118363592, tdo2a (118379565); indoleamine 2,3-dioxygenase: 118358316, 118369741, 118393182.
2. L-Formylkynurenine => L-Kynurenine. L-Formylkynurenine + H2O <=> Formate + L-Kynurenine (R01959, EC 3.5.1.9). Catalysed by arylformamidase: afmid (118377765).
3. L-Kynurenine => 3-Hydroxy-L-kynurenine. L-Kynurenine + Oxygen + NADPH + H+ <=> 3-Hydroxy-L-kynurenine + NADP+ + H2O (R01960, EC 1.14.13.9). Catalysed by kynurenine 3-monooxygenase: 118401720.
4. 3-Hydroxy-L-kynurenine => 3-Hydroxyanthranilate. 3-Hydroxy-L-kynurenine + H2O <=> 3-Hydroxyanthranilate + L-Alanine (R02668, EC 3.7.1.3). Catalysed by kynureninase: kynu (118369978).
5. 3-Hydroxyanthranilate => 2-Amino-3-carboxymuconate semialdehyde. 3-Hydroxyanthranilate + Oxygen <=> 2-Amino-3-carboxymuconate semialdehyde (R02665, EC 1.13.11.6). Catalysed by 3-hydroxyanthranilate 3,4-dioxygenase: haao (118401305).
6. 2-Amino-3-carboxymuconate semialdehyde => Quinolinate. Quinolinate + H2O <=> 2-Amino-3-carboxymuconate semialdehyde (R04293). Non-enzymatic.
7. Quinolinate => Nicotinate D-ribonucleotide. Nicotinate D-ribonucleotide + Diphosphate + CO2 <=> Quinolinate + 5-Phospho-alpha-D-ribose 1-diphosphate (R03348, EC 2.4.2.19). Catalysed by nicotinate-nucleotide pyrophosphorylase (carboxylating): 118364927, 118389235.
8. Nicotinate D-ribonucleotide => Deamino-NAD+. ATP + Nicotinate D-ribonucleotide <=> Diphosphate + Deamino-NAD+ (R03005, EC 2.7.7.1, 2.7.7.18). Catalysed by nicotinamide mononucleotide adenylyltransferase: nmnat1 (118360986), nmnat3 (118394512), 118394627, 118402125.
9. Deamino-NAD+ => NAD+. ATP + Deamino-NAD+ + L-Glutamine + H2O <=> AMP + Diphosphate + NAD+ + L-Glutamate (R00257, EC 6.3.5.1). Catalysed by NAD+ synthase (glutamine-hydrolysing): nadsyn1 (118358558).

## Ubiquinone biosynthesis, eukaryotes, 4-hydroxybenzoate + polyprenyl-PP => ubiquinone (module M00128, complete in this genome)
1. 4-Hydroxybenzoate + all-trans-Polyprenyl diphosphate => 4-Hydroxy-3-polyprenylbenzoate. all-trans-Polyprenyl diphosphate + 4-Hydroxybenzoate <=> 4-Hydroxy-3-polyprenylbenzoate + Diphosphate (R05000, EC 2.5.1.39). Catalysed by 4-hydroxybenzoate polyprenyltransferase: coq2 (118358147).
2. 4-Hydroxy-3-polyprenylbenzoate => 3,4-Dihydroxy-5-polyprenylbenzoate. 4-Hydroxy-3-polyprenylbenzoate + 2 Reduced [2Fe-2S] ferredoxin + Oxygen + 2 H+ <=> 3,4-Dihydroxy-5-polyprenylbenzoate + 2 Oxidized [2Fe-2S] ferredoxin + H2O (R08770, EC 1.14.15.45). Catalysed by 4-hydroxy-3-polyprenylbenzoate 5-hydroxylase / 2-methoxy-6-polyprenylphenol 4-hydroxylase: 118362514, coq6 (118368286).
3. 3,4-Dihydroxy-5-polyprenylbenzoate => 3-Methoxy-4-hydroxy-5-polyprenylbenzoate. 3,4-Dihydroxy-5-polyprenylbenzoate + S-Adenosyl-L-methionine <=> 3-Methoxy-4-hydroxy-5-polyprenylbenzoate + S-Adenosyl-L-homocysteine (R08771, EC 2.1.1.114). Catalysed by polyprenyldihydroxybenzoate methyltransferase / 3-demethylubiquinol 3-O-methyltransferase: 118364192, coq3 (118367269).
4. 3-Methoxy-4-hydroxy-5-polyprenylbenzoate => 2-Polyprenyl-6-methoxyphenol. 3-Methoxy-4-hydroxy-5-polyprenylbenzoate <=> 2-Polyprenyl-6-methoxyphenol + CO2 (R08772, EC 4.1.1.130). Catalysed by 4-hydroxy-3-methoxy-5-polyprenylbenzoate decarboxylase: coq4 (118387520).
5. 2-Polyprenyl-6-methoxyphenol => 2-Methoxy-6-all-trans-polyprenyl-1,4-benzoquinol. 2-Polyprenyl-6-methoxyphenol + 2 Reduced [2Fe-2S] ferredoxin + Oxygen + 2 H+ <=> 2-Methoxy-6-all-trans-polyprenyl-1,4-benzoquinol + 2 Oxidized [2Fe-2S] ferredoxin + H2O (R13426, EC 1.14.15.46). Catalysed by 4-hydroxy-3-polyprenylbenzoate 5-hydroxylase / 2-methoxy-6-polyprenylphenol 4-hydroxylase: 118362514, coq6.
6. 2-Methoxy-6-all-trans-polyprenyl-1,4-benzoquinol => 5-Methoxy-2-methyl-3-(all-trans-polyprenyl)benzene-1,4-diol. S-Adenosyl-L-methionine + 2-Methoxy-6-all-trans-polyprenyl-1,4-benzoquinol <=> S-Adenosyl-L-homocysteine + 5-Methoxy-2-methyl-3-(all-trans-polyprenyl)benzene-1,4-diol (R09737, EC 2.1.1.201). Catalysed by 2-methoxy-6-polyprenyl-1,4-benzoquinol methylase: coq5 (118393548).
7. 5-Methoxy-2-methyl-3-(all-trans-polyprenyl)benzene-1,4-diol => 2-Polyprenyl-3-methyl-6-methoxy-1,4-benzoquinone. Reaction R13456. No gene is listed for this step.
8. 2-Polyprenyl-3-methyl-6-methoxy-1,4-benzoquinone => 2-Polyprenyl-3-methyl-5-hydroxy-6-methoxy-1,4-benzoquinone. 2-Polyprenyl-3-methyl-6-methoxy-1,4-benzoquinone + NADH + Oxygen <=> 2-Polyprenyl-3-methyl-5-hydroxy-6-methoxy-1,4-benzoquinone + NAD+ + H2O (R13408, EC 1.14.13.253). Catalysed by 3-demethoxyubiquinone 3-hydroxylase (NADH): 118378985, 127925690.
9. 2-Polyprenyl-3-methyl-5-hydroxy-6-methoxy-1,4-benzoquinone => Ubiquinone. 2-Polyprenyl-3-methyl-5-hydroxy-6-methoxy-1,4-benzoquinone + S-Adenosyl-L-methionine <=> Ubiquinone + S-Adenosyl-L-homocysteine (R08781, EC 2.1.1.64). Catalysed by polyprenyldihydroxybenzoate methyltransferase / 3-demethylubiquinol 3-O-methyltransferase: 118364192, coq3.

## Adenine ribonucleotide biosynthesis, IMP => ADP,ATP (module M00049, complete in this genome)
1. IMP => N6-(1,2-Dicarboxyethyl)-AMP. GTP + IMP + L-Aspartate <=> GDP + Orthophosphate + N6-(1,2-Dicarboxyethyl)-AMP (R01135, EC 6.3.4.4). Catalysed by adenylosuccinate synthase: 118362435, 118368355, 118377286, 118385109, 118386977, 118390371, 118398587, 118402825.
2. N6-(1,2-Dicarboxyethyl)-AMP => AMP. N6-(1,2-Dicarboxyethyl)-AMP <=> Fumarate + AMP (R01083, EC 4.3.2.2). Catalysed by adenylosuccinate lyase: 118365153, 118384369.
3. AMP => ADP. ATP + AMP <=> 2 ADP (R00127, EC 2.7.4.3). Catalysed by adenylate kinase: 118358855, ak7b (118362774), ak5 (118379251), 118385278, 118387546, ak8 (118393588), 118393713, 118398242, 118398880, 118399245; adenylate kinase: ak6 (118374740); adenylate/nucleoside-diphosphate kinase: ak9 (118372015). Alternatively: Nucleoside triphosphate + AMP <=> NDP + ADP (R00333, EC 2.7.4.10). Catalysed by nucleoside-triphosphate--adenylate kinase: 118387922, 118391554.
4. ADP => ATP. ATP + NDP <=> ADP + Nucleoside triphosphate (R00331, EC 2.7.4.6). Catalysed by nucleoside-diphosphate kinase: nme2a (118357423), 118365219, 118374304, nme7 (118378298), 118381765, nme6 (118383330), nme3 (118384114), nme4 (118384236), 118384464, 118389450; adenylate/nucleoside-diphosphate kinase: ak9.

## Pyrimidine ribonucleotide biosynthesis, UMP => UDP/UTP,CDP/CTP (module M00052, complete in this genome)
1. UMP <=> UDP. ATP + UMP <=> ADP + UDP (R00158, EC 2.7.4.14). Catalysed by UMP-CMP kinase: 118402359; UMP-CMP kinase 2, mitochondrial: cmpk2 (118368495).
2. UDP <=> UTP. ATP + UDP <=> ADP + UTP (R00156, EC 2.7.4.6). Catalysed by nucleoside-diphosphate kinase: nme2a, 118365219, 118374304, nme7, 118381765, nme6, nme3, nme4, 118384464, 118389450; adenylate/nucleoside-diphosphate kinase: ak9.
3. UTP => CTP. ATP + UTP + Ammonia <=> ADP + Orthophosphate + CTP (R00571, EC 6.3.4.2). Catalysed by CTP synthase: ctps1b (118367245), 118398041, 118399484. Alternatively: ATP + UTP + L-Glutamine + H2O <=> ADP + Orthophosphate + CTP + L-Glutamate (R00573, EC 6.3.4.2). Catalysed by CTP synthase: ctps1b, 118398041, 118399484.
4. CTP <=> CDP. ATP + CDP <=> ADP + CTP (R00570, EC 2.7.4.6). Catalysed by nucleoside-diphosphate kinase: nme2a, 118365219, 118374304, nme7, 118381765, nme6, nme3, nme4, 118384464, 118389450; adenylate/nucleoside-diphosphate kinase: ak9.

## C1-unit interconversion, eukaryotes (module M00141, complete in this genome)
1. Tetrahydrofolate => 5,10-Methylenetetrahydrofolate. 5,10-Methylenetetrahydrofolate + Glycine + H2O <=> Tetrahydrofolate + L-Serine (R00945, EC 2.1.2.1). Catalysed by glycine hydroxymethyltransferase: shmt2 (118375323), 127919016.
2. 5,10-Methylenetetrahydrofolate <=> 5,10-Methenyltetrahydrofolate. 5,10-Methylenetetrahydrofolate + NADP+ <=> 5,10-Methenyltetrahydrofolate + NADPH (R01220, EC 1.5.1.5). Catalysed by methylenetetrahydrofolate dehydrogenase (NADP+) / methenyltetrahydrofolate cyclohydrolase / formyltetrahydrofolate synthetase: mthfd1b (118362415), 118386744. Alternatively: 5,10-Methylenetetrahydrofolate + NAD+ <=> 5,10-Methenyltetrahydrofolate + NADH (R01218, EC 1.5.1.15). Catalysed by methylenetetrahydrofolate dehydrogenase(NAD+) / 5,10-methenyltetrahydrofolate cyclohydrolase: mthfd2 (118358371), 118381972, 118393242.
3. 5,10-Methenyltetrahydrofolate <=> 10-Formyltetrahydrofolate. 5,10-Methenyltetrahydrofolate + H2O <=> 10-Formyltetrahydrofolate + H+ (R01655, EC 3.5.4.9). Catalysed by methylenetetrahydrofolate dehydrogenase (NADP+) / methenyltetrahydrofolate cyclohydrolase / formyltetrahydrofolate synthetase: mthfd1b, 118386744; methylenetetrahydrofolate dehydrogenase(NAD+) / 5,10-methenyltetrahydrofolate cyclohydrolase: mthfd2, 118381972, 118393242.
4. 10-Formyltetrahydrofolate => Tetrahydrofolate. Tetrahydrofolate + Formate + ATP <=> ADP + Orthophosphate + 10-Formyltetrahydrofolate (R00943, EC 6.3.4.3). Catalysed by methylenetetrahydrofolate dehydrogenase (NADP+) / methenyltetrahydrofolate cyclohydrolase / formyltetrahydrofolate synthetase: mthfd1b, 118386744; monofunctional C1-tetrahydrofolate synthase, mitochondrial: mthfd1l (118373790).

## Coenzyme A biosynthesis, pantothenate => CoA (module M00120, complete in this genome)
1. Pantothenate => D-4'-Phosphopantothenate. ATP + Pantothenate <=> ADP + D-4'-Phosphopantothenate (R03018, EC 2.7.1.33). Catalysed by type II pantothenate kinase: 118357483, pank2 (118368018), pank1b (118368307), 118368841, 118402694.
2. D-4'-Phosphopantothenate => (R)-4'-Phosphopantothenoyl-L-cysteine. ATP + D-4'-Phosphopantothenate + L-Cysteine <=> AMP + Diphosphate + (R)-4'-Phosphopantothenoyl-L-cysteine (R04230, EC 6.3.2.51). Catalysed by phosphopantothenate---cysteine ligase (ATP): ppcs (118400032).
3. (R)-4'-Phosphopantothenoyl-L-cysteine => Pantetheine 4'-phosphate. (R)-4'-Phosphopantothenoyl-L-cysteine <=> Pantetheine 4'-phosphate + CO2 (R03269, EC 4.1.1.36). Catalysed by phosphopantothenoylcysteine decarboxylase: ppcdc (118359386).
4. Pantetheine 4'-phosphate => Dephospho-CoA. ATP + Pantetheine 4'-phosphate <=> Diphosphate + Dephospho-CoA (R03035, EC 2.7.7.3). Catalysed by phosphopantetheine adenylyltransferase / dephospho-CoA kinase: coasy (118365156).
5. Dephospho-CoA => CoA. ATP + Dephospho-CoA <=> ADP + CoA (R00130, EC 2.7.1.24). Catalysed by dephospho-CoA kinase: dcakd (118365387); phosphopantetheine adenylyltransferase / dephospho-CoA kinase: coasy.

## Molybdenum cofactor biosynthesis, GTP => molybdenum cofactor (module M00880, complete in this genome)
1. GTP => (8S)-3',8-Cyclo-7,8-dihydroguanosine 5'-triphosphate. GTP + S-Adenosyl-L-methionine + Reduced acceptor <=> (8S)-3',8-Cyclo-7,8-dihydroguanosine 5'-triphosphate + 5'-Deoxyadenosine + L-Methionine + Acceptor (R09394, EC 4.1.99.22). Catalysed by GTP 3',8-cyclase / cyclic pyranopterin monophosphate synthase: mocs1 (118368554), 118402704.
2. (8S)-3',8-Cyclo-7,8-dihydroguanosine 5'-triphosphate => Precursor Z. (8S)-3',8-Cyclo-7,8-dihydroguanosine 5'-triphosphate + H2O <=> Precursor Z + Diphosphate (R11372, EC 4.6.1.17). Catalysed by GTP 3',8-cyclase / cyclic pyranopterin monophosphate synthase: mocs1, 118402704.
3. Precursor Z => Molybdopterin. Precursor Z + 2 Thiocarboxy-[sulfur-carrier protein] <=> Molybdopterin + 2 Sulfur-carrier protein (R09395, EC 2.8.1.12). Catalysed by molybdopterin synthase catalytic subunit: 118387898.
4. Molybdopterin => Adenylated molybdopterin. ATP + Molybdopterin <=> Diphosphate + Adenylated molybdopterin (R09726, EC 2.7.7.75). Catalysed by gephyrin: 118362206, 118370802, gphna (118374229), 118387150.
5. Adenylated molybdopterin => Molybdoenzyme molybdenum cofactor. Adenylated molybdopterin + Molybdate <=> Molybdoenzyme molybdenum cofactor + AMP + H2O (R09735, EC 2.10.1.1). Catalysed by gephyrin: 118362206, 118370802, gphna, 118387150.

## Glutathione biosynthesis, glutamate => glutathione (module M00118, complete in this genome)
1. L-Glutamate => gamma-L-Glutamyl-L-cysteine. ATP + L-Glutamate + L-Cysteine <=> ADP + Orthophosphate + gamma-L-Glutamyl-L-cysteine (R00894, EC 6.3.2.2). Catalysed by glutamate---cysteine ligase catalytic subunit: 118398349, gclc (118402761); glutamate---cysteine ligase regulatory subunit: 118359143, gclm (118390971).
2. gamma-L-Glutamyl-L-cysteine => Glutathione. ATP + gamma-L-Glutamyl-L-cysteine + Glycine <=> ADP + Orthophosphate + Glutathione (R00497, EC 6.3.2.3). Catalysed by glutathione synthase: 118361017.

## Lipoic acid biosynthesis, eukaryotes, octanoyl-ACP => dihydrolipoyl-H (module M00882, complete in this genome)
1. Octanoyl-[acp] => [Glycine cleavage system H]-N6-octanoyl-L-lysine. Octanoyl-[acp] + Glycine cleavage system H <=> [Glycine cleavage system H]-N6-octanoyl-L-lysine + Acyl-carrier protein (R12428, EC 2.3.1.181). Catalysed by lipoyl(octanoyl) transferase 2: lipt2 (118397018).
2. [Glycine cleavage system H]-N6-octanoyl-L-lysine => Dihydrolipoylprotein. [Glycine cleavage system H]-N6-octanoyl-L-lysine + [Fe-S] cluster scaffold protein carrying a [4Fe-4S]2+ cluster + 2 S-Adenosyl-L-methionine + 2 Reduced [2Fe-2S] ferredoxin + 8 H+ <=> Dihydrolipoylprotein + [Fe-S] cluster scaffold protein + 2 Hydrogen sulfide + 4 Fe2+ + 2 L-Methionine + 2 5'-Deoxyadenosine + 2 Oxidized [2Fe-2S] ferredoxin (R12424, EC 2.8.1.8). Catalysed by lipoyl synthase: lias (127924720).

## Ascorbate biosynthesis, animals, glucose-1P => ascorbate (module M00129, partly present)
1. D-Glucose 1-phosphate => UDP-glucose. UTP + D-Glucose 1-phosphate <=> Diphosphate + UDP-glucose (R00289, EC 2.7.7.9). Catalysed by UTP--glucose-1-phosphate uridylyltransferase: 118365003, 118389169, 127923344.
2. UDP-glucose => UDP-glucuronate. UDP-glucose + H2O + 2 NAD+ <=> UDP-glucuronate + 2 NADH + 2 H+ (R00286, EC 1.1.1.22). Catalysed by UDPglucose 6-dehydrogenase: 118385010, 118390478, ugdh (127924723).
3. UDP-glucuronate => beta-D-Glucuronoside. UDP-glucuronate + ROH <=> UDP + beta-D-Glucuronoside (R01383, EC 2.4.1.17). Catalysed by glucuronosyltransferase: 118357834, 118359007, 118359757, 118365189, 118368839, 118370601, 118371684, 118371686, 118373834, 118375418, ugt2a5 (118379237), 118380644, ugt5g2 (118385175), 118386012, 118391267, 118391909, 118393030, 118393813, 118394158, 127907242, 127907337, 127907338, 127907429, 127932960.
4. beta-D-Glucuronoside => D-Glucuronate. H2O + beta-D-Glucuronoside <=> D-Glucuronate + Alcohol (R01478, EC 3.2.1.31). Catalysed by beta-glucuronidase: 118390632, 118391001.
5. D-Glucuronate => L-Gulonate. L-Gulonate + NADP+ <=> D-Glucuronate + NADPH + H+ (R01481, EC 1.1.1.2). Catalysed by alcohol dehydrogenase (NADP+): 118358836, akr1a1a (118377434), 118393571.
6. L-Gulonate => L-Gulono-1,4-lactone. L-Gulono-1,4-lactone + H2O <=> L-Gulonate (R02933, EC 3.1.1.17). Catalysed by gluconolactonase: rgn (118376907).
7. L-Gulono-1,4-lactone => Ascorbate. Reaction R03184 then R00647 or R10053. No gene is listed for this step.

## De novo pyrimidine biosynthesis, glutamine (+ PRPP) => UMP (module M00051, partly present)
1. L-Glutamine => Carbamoyl phosphate. 2 ATP + L-Glutamine + HCO3- + H2O <=> 2 ADP + Orthophosphate + L-Glutamate + Carbamoyl phosphate (R00575, EC 6.3.5.5). Catalysed by carbamoyl-phosphate synthase / aspartate carbamoyltransferase / dihydroorotase: 118386940, cad (118398613).
2. Carbamoyl phosphate => N-Carbamoyl-L-aspartate. Carbamoyl phosphate + L-Aspartate <=> Orthophosphate + N-Carbamoyl-L-aspartate (R01397, EC 2.1.3.2). Catalysed by carbamoyl-phosphate synthase / aspartate carbamoyltransferase / dihydroorotase: 118386940, cad.
3. N-Carbamoyl-L-aspartate => (S)-Dihydroorotate. (S)-Dihydroorotate + H2O <=> N-Carbamoyl-L-aspartate (R01993, EC 3.5.2.3). Catalysed by carbamoyl-phosphate synthase / aspartate carbamoyltransferase / dihydroorotase: 118386940, cad.
4. (S)-Dihydroorotate => Orotate. (S)-Dihydroorotate + Quinone <=> Orotate + Hydroquinone (R01868, EC 1.3.5.2). Catalysed by dihydroorotate dehydrogenase: 118393786.
5. Orotate + 5-Phospho-alpha-D-ribose 1-diphosphate => Orotidine 5'-phosphate. Orotidine 5'-phosphate + Diphosphate <=> Orotate + 5-Phospho-alpha-D-ribose 1-diphosphate (R01870, EC 2.4.2.10). Catalysed by uridine monophosphate synthetase: 118367139, umps (118385966).
6. Orotidine 5'-phosphate => UMP. Orotidine 5'-phosphate <=> UMP + CO2 (R00965, EC 4.1.1.23). Catalysed by uridine monophosphate synthetase: 118367139, umps.

## Heme biosynthesis, bacteria, glutamyl-tRNA => coproporphyrin III => heme (module M00926, partly present)
1. L-Glutamyl-tRNA(Glu) => (S)-4-Amino-5-oxopentanoate. Reaction R04109. No gene is listed for this step.
2. (S)-4-Amino-5-oxopentanoate => 5-Aminolevulinate. Reaction R02272. No gene is listed for this step.
3. 5-Aminolevulinate => Porphobilinogen. Reaction R00036 (118385320, alad), as in step 2 of module M00868.
4. Porphobilinogen => Hydroxymethylbilane. Reaction R00084 (118386197, hmbsa, 118397101), as in step 3 of module M00868.
5. Hydroxymethylbilane => Uroporphyrinogen III. Reaction R03165 (118372629, 118382943), as in step 4 of module M00868.
6. Uroporphyrinogen III => Coproporphyrinogen III. Reaction R03197 (118394667, 118402096), as in step 5 of module M00868.
7. Coproporphyrinogen III => Coproporphyrin III. Coproporphyrinogen III + 3 Oxygen <=> Coproporphyrin III + 3 Hydrogen peroxide (R04178, EC 1.3.3.15). Catalysed by protoporphyrinogen/coproporphyrinogen III oxidase: 118367786, 118374538.
8. Coproporphyrin III => Fe-coproporphyrin III. Fe-coproporphyrin III + 2 H+ <=> Coproporphyrin III + Fe2+ (R11329, EC 4.99.1.9). Catalysed by protoporphyrin/coproporphyrin ferrochelatase: fech.
9. Fe-coproporphyrin III => Heme. Reaction R11522. No gene is listed for this step.

## Further reactions
L-Glutamate => L-Glutamyl-tRNA(Glu). tRNA(Glu) + L-Glutamate + ATP <=> L-Glutamyl-tRNA(Glu) + Diphosphate + AMP (R05578, EC 6.1.1.17). Catalysed by glutamyl-tRNA synthetase: 118381910, 127921295; bifunctional glutamyl/prolyl-tRNA synthetase: eprs1 (118368555), 118402787.
Malonyl-[acp] methyl ester => 3-Ketoglutaryl-[acp] methyl ester. Malonyl-[acp] methyl ester + Malonyl-[acyl-carrier protein] <=> 3-Ketoglutaryl-[acp] methyl ester + CO2 + Acyl-carrier protein (R10115, EC 2.3.1.179). Catalysed by 3-oxoacyl-[acyl-carrier-protein] synthase II: oxsm (118377219).
Glutaryl-[acp] methyl ester => 3-Ketopimeloyl-[acp] methyl ester. Glutaryl-[acp] methyl ester + Malonyl-[acyl-carrier protein] <=> 3-Ketopimeloyl-[acp] methyl ester + CO2 + Acyl-carrier protein (R10119, EC 2.3.1.179). Catalysed by 3-oxoacyl-[acyl-carrier-protein] synthase II: oxsm.
Riboflavin => FMN. ATP + Riboflavin <=> ADP + FMN (R00549, EC 2.7.1.26). Catalysed by riboflavin kinase: 118358091, rfk (118392961).
FMN => FAD. ATP + FMN <=> Diphosphate + FAD (R00161, EC 2.7.7.2). Catalysed by FAD synthetase: 118377696, flad1 (118383830).
5-Methoxy-2-methyl-3-(all-trans-polyprenyl)benzene-1,4-diol => 3-Demethylubiquinol. 5-Methoxy-2-methyl-3-(all-trans-polyprenyl)benzene-1,4-diol + Reduced acceptor + Oxygen <=> 3-Demethylubiquinol + Acceptor + H2O (R12067, EC 1.14.99.60). Catalysed by 3-demethoxyubiquinol 3-hydroxylase: 118378985, 127925690.
Cob(II)yrinate a,c diamide => Adenosyl cobyrinate a,c diamide. 2 ATP + 2 Cob(II)yrinate a,c diamide + [Reduced NADPH---hemoprotein reductase] <=> 2 Triphosphate + 2 Adenosyl cobyrinate a,c diamide + [Oxidized NADPH---hemoprotein reductase] (R12184, EC 2.5.1.17). Catalysed by cob(I)alamin adenosyltransferase: mmab (118358063).
D-Fructose 6-phosphate => D-Mannose 6-phosphate. D-Mannose 6-phosphate <=> D-Fructose 6-phosphate (R00772, EC 5.3.1.8). Catalysed by mannose-6-phosphate isomerase: mpi (118396385).
D-Mannose 6-phosphate <=> D-Mannose 1-phosphate (R01818, EC 5.4.2.8). Catalysed by phosphomannomutase: 118365457, 118384591, pmm2 (127927090).
D-Mannose 1-phosphate => GDP-mannose. GTP + D-Mannose 1-phosphate <=> Diphosphate + GDP-mannose (R00885, EC 2.7.7.13). Catalysed by mannose-1-phosphate guanylyltransferase: 118367148, gmppb (118374420), 118385959.
Dihydropteroate => Dihydrofolate. ATP + Dihydropteroate + L-Glutamate <=> ADP + Orthophosphate + Dihydrofolate (R02237, EC 6.3.2.17). Catalysed by folylpolyglutamate synthase: 118358171, fpgs (118387314).
Dihydrofolate <=> Tetrahydrofolate. Tetrahydrofolate + NAD+ <=> Dihydrofolate + NADH + H+ (R00936, EC 1.5.1.3). Catalysed by dihydrofolate reductase: dhfr (118374934), zgc:153031 (118401083).
Dihydrofolate <=> Tetrahydrofolate. Tetrahydrofolate + NADP+ <=> Dihydrofolate + NADPH + H+ (R00939, EC 1.5.1.3). Catalysed by dihydrofolate reductase: dhfr, zgc:153031.
2-Oxo-3-hydroxy-4-phosphobutanoate <=> O-Phospho-4-hydroxy-L-threonine. O-Phospho-4-hydroxy-L-threonine + 2-Oxoglutarate <=> 2-Oxo-3-hydroxy-4-phosphobutanoate + L-Glutamate (R05085, EC 2.6.1.52). Catalysed by phosphoserine aminotransferase: 118372989.
Pyridoxine phosphate => Pyridoxal phosphate. Pyridoxine phosphate + Oxygen <=> Hydrogen peroxide + Pyridoxal phosphate (R00278, EC 1.4.3.5). Catalysed by pyridoxamine 5'-phosphate oxidase: 118357651, 118367030.
Thiamin monophosphate => Thiamine. Thiamin monophosphate + H2O <=> Thiamine + Orthophosphate (R02135, EC 3.1.3.1). Catalysed by alkaline phosphatase: alpl (118388156), 118388475, alp3 (118396882), 118400203, alpi.2 (118400700), alpi.1 (118400701).
Thiamine => Thiamin diphosphate. ATP + Thiamine <=> AMP + Thiamin diphosphate (R00619, EC 2.7.6.2). Catalysed by thiamine pyrophosphokinase: tpk1 (118361671).
L-Valine <=> 3-Methyl-2-oxobutanoic acid. L-Valine + 2-Oxoglutarate <=> 3-Methyl-2-oxobutanoic acid + L-Glutamate (R01214, EC 2.6.1.42). Catalysed by branched-chain amino acid aminotransferase: 118365657, 118366254, 118371524.
3-Aminopropanal => beta-Alanine. 3-Aminopropanal + NAD+ + H2O <=> beta-Alanine + NADH + H+ (R00904, EC 1.2.1.3). Catalysed by aldehyde dehydrogenase (NAD+): 118363315, aldh3a2b (118365915), 118372471, 118377516, 118377601, 118377603, 118381193, aldh16a1 (118384126).
[Lipoyl-carrier protein E2]-N6-octanoyl-L-lysine => Enzyme N6-(dihydrolipoyl)lysine. [Lipoyl-carrier protein E2]-N6-octanoyl-L-lysine + [Fe-S] cluster scaffold protein carrying a [4Fe-4S]2+ cluster + 2 S-Adenosyl-L-methionine + 2 Reduced [2Fe-2S] ferredoxin + 8 H+ <=> Enzyme N6-(dihydrolipoyl)lysine + [Fe-S] cluster scaffold protein + 2 Hydrogen sulfide + 4 Fe2+ + 2 L-Methionine + 2 5'-Deoxyadenosine + 2 Oxidized [2Fe-2S] ferredoxin (R12423, EC 2.8.1.8). Catalysed by lipoyl synthase: lias.
7,8-Dihydroneopterin 3'-triphosphate => 7,8-Dihydroneopterin. 7,8-Dihydroneopterin 3'-triphosphate + 3 H2O <=> 7,8-Dihydroneopterin + 3 Orthophosphate (R04620, EC 3.1.3.1). Catalysed by alkaline phosphatase: alpl, 118388475, alp3, 118400203, alpi.2, alpi.1.
Phylloquinol => Vitamin K1 epoxide. Gla protein + Vitamin K1 epoxide + H2O <=> Gla protein precursor + Phylloquinol + CO2 + Oxygen (R05144, EC 4.1.1.90). Catalysed by vitamin K-dependent gamma-carboxylase: 118385197.
Vitamin K1 epoxide => Phylloquinone. Phylloquinone + Oxidized dithiothreitol + H2O <=> Vitamin K1 epoxide + Dithiothreitol (R03511, EC 1.17.4.4). Catalysed by vitamin-K-epoxide reductase (warfarin-sensitive): vkorc1 (118369922), 118389754, 118390998.
Heme => Heme O. Heme + H2O + trans,trans-Farnesyl diphosphate <=> Heme O + Diphosphate (R07411, EC 2.5.1.141). Catalysed by heme o synthase: cox10 (118402883).
Heme O => Heme A. Heme O + H2O + 2 Acceptor <=> Heme A + 2 Reduced acceptor (R07412, EC 1.17.99.9). Catalysed by heme a synthase: cox15 (118402218).
GTP => 7,8-Dihydroneopterin 3'-triphosphate. GTP + H2O <=> 7,8-Dihydroneopterin 3'-triphosphate + Formate (R00424, EC 3.5.4.16). Catalysed by GTP cyclohydrolase IA: 118357457, 118361916, 118362802, 118368573.
7,8-Dihydroneopterin 3'-triphosphate => 6-Pyruvoyltetrahydropterin. 7,8-Dihydroneopterin 3'-triphosphate <=> 6-Pyruvoyltetrahydropterin + Triphosphate (R04286, EC 4.2.3.12). Catalysed by 6-pyruvoyltetrahydropterin/6-carboxytetrahydropterin synthase: pts (118357389).
6-Pyruvoyltetrahydropterin => Tetrahydrobiopterin. Tetrahydrobiopterin + 2 NADP+ <=> 6-Pyruvoyltetrahydropterin + 2 NADPH + 2 H+ (R08208, EC 1.1.1.153). Catalysed by sepiapterin reductase: 118385264.
Menaquinol => 2,3-Epoxymenaquinone. 2,3-Epoxymenaquinone + Gla protein + H2O <=> Menaquinol + Gla protein precursor + CO2 + Oxygen (R09991, EC 4.1.1.90). Catalysed by vitamin K-dependent gamma-carboxylase: 118385197.
2,3-Epoxymenaquinone => Menaquinone. 2,3-Epoxymenaquinone + Dithiothreitol <=> Menaquinone + Oxidized dithiothreitol + H2O (R09992, EC 1.17.4.4). Catalysed by vitamin-K-epoxide reductase (warfarin-sensitive): vkorc1, 118389754, 118390998.
NAD+ => NADP+. ATP + NAD+ <=> ADP + NADP+ (R00104, EC 2.7.1.23). Catalysed by NAD+ kinase: nadka (118359801), 118360935, nadkb (118375287), nadk2 (118387726).
Dihydrofolate <=> Folate. Dihydrofolate + NAD+ <=> Folate + NADH + H+ (R02235, EC 1.5.1.3). Catalysed by dihydrofolate reductase: dhfr, zgc:153031.
Folate => Tetrahydrofolate. Tetrahydrofolate + 2 NAD+ <=> Folate + 2 NADH + 2 H+ (R00937, EC 1.5.1.3). Catalysed by dihydrofolate reductase: dhfr, zgc:153031.
Tetrahydrofolate <=> THF-L-glutamate. ATP + Tetrahydrofolate + L-Glutamate <=> ADP + Orthophosphate + THF-L-glutamate (R00942, EC 6.3.2.17). Catalysed by folylpolyglutamate synthase: 118358171, fpgs.
Folate => Tetrahydrofolate. Tetrahydrofolate + 2 NADP+ <=> Folate + 2 NADPH + 2 H+ (R00940, EC 1.5.1.3). Catalysed by dihydrofolate reductase: dhfr, zgc:153031.
Dihydrofolate <=> Folate. Dihydrofolate + NADP+ <=> Folate + NADPH + H+ (R02236, EC 1.5.1.3). Catalysed by dihydrofolate reductase: dhfr, zgc:153031.
Enzyme N6-(dihydrolipoyl)lysine <=> Enzyme N6-(lipoyl)lysine. Enzyme N6-(dihydrolipoyl)lysine + NAD+ <=> Enzyme N6-(lipoyl)lysine + NADH + H+ (R07618, EC 1.8.1.4). Catalysed by dihydrolipoyl dehydrogenase: dldh (118359304), 118396470.
beta-Carotene => Retinal. beta-Carotene + Oxygen <=> 2 Retinal (R00032, EC 1.13.11.63). Catalysed by beta-carotene 15,15'-dioxygenase: 118359231, bco1 (118393845), 118393847.
Pyridoxal <=> Pyridoxal phosphate. Pyridoxal phosphate + H2O <=> Pyridoxal + Orthophosphate (R00173, EC 3.1.3.74). Catalysed by pyridoxal phosphatase: 118358430, pdxp (118387808); pyridoxal phosphate phosphatase PHOSPHO2: phospho2 (118381058).
Pyridoxal <=> Pyridoxal phosphate. ATP + Pyridoxal <=> ADP + Pyridoxal phosphate (R00174, EC 2.7.1.35). Catalysed by pyridoxine kinase: 118363683, 118367016, pdxkb (118370146), 118372484.
L-Methionine => S-Adenosyl-L-methionine. Orthophosphate + Diphosphate + S-Adenosyl-L-methionine <=> ATP + L-Methionine + H2O (R00177, EC 2.5.1.6). Catalysed by S-adenosylmethionine synthetase: 118358378, 118369872, mat2al (118372724), 118385194, 118387639, mat2b (118389765), 118393248, 127910578.
Nicotinate => Nicotinate D-ribonucleotide. Nicotinate D-ribonucleotide + Diphosphate + ADP + Orthophosphate <=> Nicotinate + 5-Phospho-alpha-D-ribose 1-diphosphate + ATP + H2O + H+ (R01724, EC 6.3.4.21). Catalysed by nicotinate phosphoribosyltransferase: naprt (118372764).
Cob(I)alamin => Cobamide coenzyme. ATP + Cob(I)alamin <=> Triphosphate + Cobamide coenzyme (R01492, EC 2.5.1.17). Catalysed by cob(I)alamin adenosyltransferase: mmab.
Pyridoxine <=> Pyridoxine phosphate. ATP + Pyridoxine <=> ADP + Pyridoxine phosphate (R01909, EC 2.7.1.35). Catalysed by pyridoxine kinase: 118363683, 118367016, pdxkb, 118372484.
Pyridoxine <=> Pyridoxine phosphate. Pyridoxine + Orthophosphate <=> Pyridoxine phosphate + H2O (R01911, EC 3.1.3.74). Catalysed by pyridoxal phosphatase: 118358430, pdxp; pyridoxal phosphate phosphatase PHOSPHO2: phospho2.
Retinol <=> Retinal. Retinol + NAD+ <=> Retinal + NADH + H+ (R02124, EC 1.1.1.105). Catalysed by all-trans-retinol dehydrogenase (NAD+): sdr16c5b (118372478), 118394575, si:dkey-221h15.4 (118398615), 118402215.
3-(4-Hydroxyphenyl)pyruvate => Homogentisate. 3-(4-Hydroxyphenyl)pyruvate + Oxygen <=> Homogentisate + CO2 (R02521, EC 1.13.11.27). Catalysed by 4-hydroxyphenylpyruvate dioxygenase: 118358253, hpda (118382516), 118393102.
L-Cysteine => [Enzyme]-S-sulfanylcysteine. [Enzyme]-cysteine + L-Cysteine <=> [Enzyme]-S-sulfanylcysteine + L-Alanine (R07460, EC 2.8.1.7). Catalysed by cysteine desulfurase: nfs1 (118370047).
Retinol <=> Retinal. Retinol + NADP+ <=> Retinal + NADPH + H+ (R08379, EC 1.1.1.300). Catalysed by short-chain dehydrogenase/reductase 3: 118359728, 118361282, dhrs3b (118388479), 118400210; retinol dehydrogenase 12: zgc:112332 (118360518), 118371645, 118371939, crdhl (118373332), si:dkey-73n8.3 (118374587), 118375269, si:ch211-107o10.3 (118396740), crdh (118398131), 118399372, 118402063; retinol dehydrogenase 13: 118365947.
7,8-Dihydrobiopterin => Tetrahydrobiopterin. Tetrahydrobiopterin + NADP+ <=> 7,8-Dihydrobiopterin + NADPH + H+ (R11765, EC 1.5.1.3). Catalysed by dihydrofolate reductase: dhfr, zgc:153031.
THF-polyglutamate <=> THF-polyglutamate. ATP + THF-polyglutamate(n) + L-Glutamate <=> ADP + Orthophosphate + THF-polyglutamate(n+1) (R04241, EC 6.3.2.17). Catalysed by folylpolyglutamate synthase: 118358171, fpgs.
THF-polyglutamate => Tetrahydrofolate. THF-polyglutamate + (n-1) H2O <=> Tetrahydrofolate + (n-1) L-Glutamate (R04242, EC 3.4.19.9). Catalysed by gamma-glutamyl hydrolase: gghl (118358527), 118370504, zgc:171566 (118389606).

## Modules complete in this genome
Ubiquinone biosynthesis, eukaryotes, 4-hydroxybenzoate + polyprenyl-PP => ubiquinone (M00128)
Adenine ribonucleotide biosynthesis, IMP => ADP,ATP (M00049)
Pyrimidine ribonucleotide biosynthesis, UMP => UDP/UTP,CDP/CTP (M00052)
C1-unit interconversion, eukaryotes (M00141)
Glutathione biosynthesis, glutamate => glutathione (M00118)
Coenzyme A biosynthesis, pantothenate => CoA (M00120)
Heme biosynthesis, animals and fungi, glycine => heme (M00868)
Tetrahydrobiopterin biosynthesis, GTP => BH4 (M00842)
Lipoic acid biosynthesis, eukaryotes, octanoyl-ACP => dihydrolipoyl-H (M00882)
Lipoic acid biosynthesis, animals and bacteria, octanoyl-ACP => dihydrolipoyl-H => dihydrolipoyl-E2 (M00883)
Molybdenum cofactor biosynthesis, GTP => molybdenum cofactor (M00880)
NAD biosynthesis, tryptophan => quinolinate => NAD (M00912)
